One subsystem of target_model_Cluster07_nrps (kaist-sbml/gem), a genome-scale metabolic model of an organism or community that the file does not name: 158 reactions and 270 genes (part 1 of 2).

1. 1,4-alpha-D-glucan transport via ABC system
   ATP [cytoplasm] + 1,4-alpha-D-glucan [extracellular] + H2O [cytoplasm] → H+ [cytoplasm] + 1,4-alpha-D-glucan [cytoplasm] + ADP [cytoplasm] + Phosphate [cytoplasm]
   Genes: XNR_RS19270 and XNR_RS27815 and XNR_RS23010 and XNR_RS07800 and XNR_RS03830 and XNR_RS27810 and XNR_RS23005 and XNR_RS19280 and XNR_RS23000 and XNR_RS05360 and XNR_RS17050 and XNR_RS28810 and XNR_RS12665 and XNR_RS19240 and XNR_RS07650 and XNR_RS08395 and XNR_RS08950 and XNR_RS01170 and XNR_RS05920 and XNR_RS25830 and XNR_RS09220 and XNR_RS03540 and XNR_RS05840 and XNR_RS09900 and XNR_RS00805 and XNR_RS19965 and XNR_RS08420 and XNR_RS15355 and XNR_RS08600

2. 5-Dehydro-D-gluconate transport via proton symport, reversible
   5-Dehydro-D-gluconate [extracellular] + H+ [extracellular] ⇌ 5-Dehydro-D-gluconate [cytoplasm] + H+ [cytoplasm]
   Genes: XNR_RS25500 or XNR_RS28700

3. 5-Methylthio-D-ribose transport via proton symport
   H+ [cytoplasm] + 5-Methylthio-D-ribose [cytoplasm] → 5-Methylthio-D-ribose [extracellular] + H+ [extracellular]

4. D-arabinitol transport via ABC system
   ATP [cytoplasm] + H2O [cytoplasm] + D-Arabinitol [extracellular] → D-Arabinitol [cytoplasm] + H+ [cytoplasm] + ADP [cytoplasm] + Phosphate [cytoplasm]
   Genes: XNR_RS04800 and XNR_RS04805 and XNR_RS04810 and XNR_RS05360 and XNR_RS17050 and XNR_RS28810 and XNR_RS12665 and XNR_RS19240 and XNR_RS07650 and XNR_RS08395 and XNR_RS08950 and XNR_RS01170 and XNR_RS05920 and XNR_RS25830 and XNR_RS09220 and XNR_RS03540 and XNR_RS05840 and XNR_RS09900 and XNR_RS00805 and XNR_RS19965 and XNR_RS08420 and XNR_RS15355 and XNR_RS08600

5. 4-aminobutyrate transport in via proton symport
   H+ [extracellular] + 4-Aminobutanoate [extracellular] → 4-Aminobutanoate [cytoplasm] + H+ [cytoplasm]
   Genes: XNR_RS21365 or XNR_RS21355 or XNR_RS08865 or XNR_RS21350

6. acetaldehyde reversible transport
   Acetaldehyde [extracellular] ⇌ Acetaldehyde [cytoplasm]
   Genes: none (spontaneous)

7. N-Acetyl-D-glucosamine transport via PEP:Pyr PTS
   N-Acetyl-D-glucosamine [extracellular] + Phosphoenolpyruvate [cytoplasm] → N-Acetyl-D-glucosamine 6-phosphate [cytoplasm] + Pyruvate [cytoplasm]
   Genes: XNR_RS00150 and XNR_RS27025 and XNR_RS08830 and XNR_RS08835 and XNR_RS08835 and XNR_RS05065

8. pyruvate reversible transport via proton symport
   Pyruvate [extracellular] + H+ [extracellular] ⇌ H+ [cytoplasm] + Pyruvate [cytoplasm]

9. O-Acetyl-L-serine transport via facilitated transport
   O-Acetyl-L-serine [cytoplasm] ⇌ O-Acetyl-L-serine [extracellular]
   Genes: SCO2756

10. Na+/Acetate symport
   Acetate [extracellular] + Sodium [extracellular] → Acetate [cytoplasm] + Sodium [cytoplasm]
   Genes: XNR_RS24755 or XNR_RS05135 or XNR_RS28005

11. actinorhodin transport via facilitated transport
   Actinorhodin [cytoplasm] + 2 Nicotinamide adenine dinucleotide [cytoplasm] → gamma-actinorhodin [extracellular] + 2 Nicotinamide adenine dinucleotide - reduced [cytoplasm]
   Genes: XNR_RS15445 and XNR_RS04195 and XNR_RS14350 and XNR_RS27705 and XNR_RS22665 and XNR_RS01045 and XNR_RS03350 and XNR_RS17090 and XNR_RS15870 and XNR_RS10655 and XNR_RS22950 and XNR_RS20185 and XNR_RS26175 and XNR_RS17075 and XNR_RS26135 and XNR_RS03400

12. adenine transport via proton symport (reversible)
   H+ [extracellular] + Adenine [extracellular] ⇌ Adenine [cytoplasm] + H+ [cytoplasm]
   Genes: XNR_RS04755 or XNR_RS03110 or XNR_RS00510 or XNR_RS03230 or XNR_RS11495

13. adenosine transport in via proton symport, reversible
   Adenosine [extracellular] + H+ [extracellular] ⇌ Adenosine [cytoplasm] + H+ [cytoplasm]

14. 2-oxoglutarate reversible transport via symport
   H+ [extracellular] + 2-Oxoglutarate [extracellular] ⇌ 2-Oxoglutarate [cytoplasm] + H+ [cytoplasm]
   Genes: XNR_RS08805 or XNR_RS06780 or XNR_RS06445 or XNR_RS00250 or XNR_RS15770 or XNR_RS01055

15. L-alanine transport via ABC system
   ATP [cytoplasm] + L-Alanine [extracellular] + H2O [cytoplasm] → Phosphate [cytoplasm] + ADP [cytoplasm] + H+ [cytoplasm] + L-Alanine [cytoplasm]
   Genes: (SCO0706 and SCO0707 and SCO0708 and XNR_RS08335 and XNR_RS29120 and XNR_RS24130 and XNR_RS04785 and XNR_RS19685 and XNR_RS24125 and XNR_RS29115 and XNR_RS24125 and XNR_RS04790) or (XNR_RS24145 and XNR_RS24140 and XNR_RS24135 and XNR_RS05360 and XNR_RS08335 and XNR_RS26215 and XNR_RS24130 and XNR_RS04785 and XNR_RS07650 and XNR_RS03815 and XNR_RS11220 and XNR_RS02475 and XNR_RS24125 and XNR_RS08600 and XNR_RS24130 and XNR_RS29115 and XNR_RS24125 and XNR_RS04790) or (XNR_RS29120 and XNR_RS26215 and XNR_RS24130 and XNR_RS04785 and XNR_RS03815 and XNR_RS02475 and XNR_RS24125 and XNR_RS29115 and XNR_RS24125 and XNR_RS04790 and SCO7183 and SCO7184 and SCO7185)

16. L-alanine reversible transport via proton symport
   L-Alanine [extracellular] + H+ [extracellular] ⇌ H+ [cytoplasm] + L-Alanine [cytoplasm]
   Genes: XNR_RS21365 or XNR_RS21355 or XNR_RS08865 or XNR_RS21350

17. D-alanyl-D-alanine (DalaDala) transport via ABC system
   ATP [cytoplasm] + H2O [cytoplasm] + D-Alanyl-D-alanine [extracellular] → Phosphate [cytoplasm] + D-Alanyl-D-alanine [cytoplasm] + H+ [cytoplasm] + ADP [cytoplasm]
   Genes: (XNR_RS08455 and XNR_RS08430 and XNR_RS08405 and SCO5113 and XNR_RS08435 and XNR_RS06700 and XNR_RS05745 and XNR_RS08410 and XNR_RS28740 and XNR_RS05730 and XNR_RS05735 and XNR_RS26215 and XNR_RS28755 and XNR_RS07650 and XNR_RS08395 and XNR_RS08400 and XNR_RS28750 and XNR_RS04235 and XNR_RS25830 and XNR_RS06685 and XNR_RS08420 and XNR_RS08425 and XNR_RS28860 and XNR_RS06690 and XNR_RS05640 and XNR_RS05645 and XNR_RS08600) or (XNR_RS08440 and XNR_RS08415 and XNR_RS28850 and XNR_RS08435 and XNR_RS06700 and XNR_RS05745 and XNR_RS08410 and XNR_RS05630 and XNR_RS28740 and XNR_RS08430 and XNR_RS06695 and XNR_RS08405 and XNR_RS05730 and XNR_RS05735 and XNR_RS28755 and XNR_RS08395 and XNR_RS08400 and XNR_RS28750 and XNR_RS04235 and XNR_RS25830 and XNR_RS06685 and XNR_RS08420 and XNR_RS08425 and XNR_RS28860 and XNR_RS06690 and XNR_RS05640 and XNR_RS05645 and XNR_RS08600 and XNR_RS17050 and XNR_RS28810 and XNR_RS05730 and XNR_RS05735 and XNR_RS26215 and XNR_RS12665 and XNR_RS19240 and XNR_RS28755 and XNR_RS07650 and XNR_RS08395 and XNR_RS08400 and XNR_RS28750 and XNR_RS08950 and XNR_RS04235 and XNR_RS25830 and XNR_RS06685 and XNR_RS05840 and XNR_RS08420 and XNR_RS08425 and XNR_RS06690 and XNR_RS05640 and XNR_RS05645 and XNR_RS08600) or (XNR_RS17050 and XNR_RS05730 and XNR_RS05735 and XNR_RS26215 and XNR_RS19240 and XNR_RS28755 and XNR_RS07650 and XNR_RS08395 and XNR_RS08400 and XNR_RS28750 and XNR_RS05920 and XNR_RS04235 and XNR_RS25830 and XNR_RS06685 and XNR_RS05840 and XNR_RS08420 and XNR_RS08425 and XNR_RS28860 and XNR_RS06690 and XNR_RS05640 and XNR_RS05645 and XNR_RS05730 and XNR_RS05735 and XNR_RS28755 and XNR_RS08395 and XNR_RS08400 and XNR_RS28750 and XNR_RS04235 and XNR_RS06685 and XNR_RS08420 and XNR_RS08425 and XNR_RS28860 and XNR_RS06690 and XNR_RS05640 and XNR_RS05645 and XNR_RS08430 and XNR_RS05635 and XNR_RS28855 and XNR_RS05625)

18. L-alanine transport in via sodium symport
   Sodium [extracellular] + L-Alanine [extracellular] → Sodium [cytoplasm] + L-Alanine [cytoplasm]
   Genes: XNR_RS01980

19. allantoin transport in via proton symport
   H+ [extracellular] + Allantoin [extracellular] ⇌ H+ [cytoplasm] + Allantoin [cytoplasm]
   Genes: SCO6417 or SCO7500

20. L-arabinose transport via ABC system, EC 3.6.3.17
   ATP [cytoplasm] + L-Arabinose [extracellular] + H2O [cytoplasm] → H+ [cytoplasm] + ADP [cytoplasm] + Phosphate [cytoplasm] + L-Arabinose [cytoplasm]
   Genes: XNR_RS01945 and XNR_RS08335 and XNR_RS16450 and XNR_RS07650 and XNR_RS03815 and XNR_RS04455 and XNR_RS19685 and XNR_RS02725 and XNR_RS01840 and XNR_RS01940 and XNR_RS08330 and XNR_RS01835 and XNR_RS08325 and XNR_RS01935

21. L-asparagine reversible transport via proton symport
   L-Asparagine [extracellular] + H+ [extracellular] ⇌ L-Asparagine [cytoplasm] + H+ [cytoplasm]
   Genes: XNR_RS21365 or XNR_RS21355 or XNR_RS08865 or XNR_RS21350

22. arsenite efflux via ATP hydrolysis
   ATP [cytoplasm] + arsenite [cytoplasm] + H2O [cytoplasm] → arsenite [extracellular] + H+ [cytoplasm] + ADP [cytoplasm] + Phosphate [cytoplasm]
   Genes: XNR_RS16905 or XNR_RS13550

23. L-aspartate transport via ABC system, EC 3.6.3.21
   ATP [cytoplasm] + L-Aspartate [extracellular] + H2O [cytoplasm] → Phosphate [cytoplasm] + ADP [cytoplasm] + L-Aspartate [cytoplasm] + H+ [cytoplasm]
   Genes: XNR_RS05375 and XNR_RS02460 and XNR_RS05370 and XNR_RS02465 and XNR_RS20475 and XNR_RS05365 and XNR_RS02470 and XNR_RS05360 and XNR_RS17050 and XNR_RS10070 and XNR_RS21140 and XNR_RS28810 and XNR_RS12260 and XNR_RS25170 and XNR_RS26215 and XNR_RS19240 and XNR_RS24130 and XNR_RS07650 and XNR_RS03815 and XNR_RS08950 and XNR_RS19685 and XNR_RS05920 and XNR_RS12035 and XNR_RS25830 and XNR_RS20410 and XNR_RS04845 and XNR_RS06685 and XNR_RS09220 and XNR_RS05840 and XNR_RS09900 and XNR_RS04955 and XNR_RS19965 and XNR_RS01840 and XNR_RS02475 and XNR_RS16110 and XNR_RS08600

24. L-aspartate transport in via proton symport
   H+ [extracellular] + L-Aspartate [extracellular] → L-Aspartate [cytoplasm] + H+ [cytoplasm]
   Genes: XNR_RS02345 or XNR_RS17705 or XNR_RS06955

25. Aspartate transport via proton symport (2 H)
   L-Aspartate [extracellular] + 2 H+ [extracellular] → L-Aspartate [cytoplasm] + 2 H+ [cytoplasm]
   Genes: XNR_RS02345 or XNR_RS17705 or XNR_RS06955

26. beta-alanine transport in via proton symport
   H+ [extracellular] + beta-Alanine [extracellular] → H+ [cytoplasm] + beta-Alanine [cytoplasm]
   Genes: XNR_RS21365 or XNR_RS21355 or XNR_RS08865 or XNR_RS21350

27. (R)-3-Hydroxybutanoate transport via proton symport
   (R)-3-Hydroxybutanoate [extracellular] + H+ [extracellular] ⇌ H+ [cytoplasm] + (R)-3-Hydroxybutanoate [cytoplasm]

28. Biotin transport via proton symport
   Biotin [extracellular] + H+ [extracellular] → H+ [cytoplasm] + Biotin [cytoplasm]

29. Cobinamide transport via ABC system (uptake)
   ATP [cytoplasm] + H2O [cytoplasm] + Cobinamide [extracellular] → Phosphate [cytoplasm] + ADP [cytoplasm] + H+ [cytoplasm] + Cobinamide [cytoplasm]

30. Cob(1)alamin transport via ABC system, EC 3.6.3.33
   ATP [cytoplasm] + Cob(I)alamin [extracellular] + H2O [cytoplasm] → Phosphate [cytoplasm] + ADP [cytoplasm] + H+ [cytoplasm] + Cob(I)alamin [cytoplasm]

31. calcium-dependent antibiotics 2b transport via ABC system
   ATP [cytoplasm] + calcium-dependent antibiotics 2b [cytoplasm] + H2O [cytoplasm] → calcium-dependent antibiotics 2b [extracellular] + Phosphate [cytoplasm] + ADP [cytoplasm] + H+ [cytoplasm]
   Genes: (SCO3223 and XNR_RS14510 and XNR_RS07150 and XNR_RS11220 and XNR_RS12195 and XNR_RS21000 and XNR_RS17135 and XNR_RS07160) or XNR_RS00830 or XNR_RS22155 or XNR_RS02560 or XNR_RS28645 or XNR_RS28640 or XNR_RS20920 or XNR_RS06875 or XNR_RS06870 or XNR_RS27915 or XNR_RS00855 or XNR_RS14555 or XNR_RS01725 or XNR_RS01720 or XNR_RS22160

32. cellobiose transport via ABC system
   ATP [cytoplasm] + H2O [cytoplasm] + Cellobiose [extracellular] → H+ [cytoplasm] + ADP [cytoplasm] + Phosphate [cytoplasm] + Cellobiose [cytoplasm]
   Genes: (XNR_RS20655 and XNR_RS09800 and XNR_RS19275 and XNR_RS20650 and XNR_RS09795 and XNR_RS19270 and XNR_RS05110 and XNR_RS09790 and XNR_RS20645 and XNR_RS03830 and XNR_RS05360 and XNR_RS17050 and XNR_RS28810 and XNR_RS12665 and XNR_RS19240 and XNR_RS07650 and XNR_RS08395 and XNR_RS08950 and XNR_RS01170 and XNR_RS05920 and XNR_RS25830 and XNR_RS09220 and XNR_RS03540 and XNR_RS05840 and XNR_RS09900 and XNR_RS00805 and XNR_RS19965 and XNR_RS08420 and XNR_RS15355 and XNR_RS08600) or (XNR_RS05360 and XNR_RS17050 and XNR_RS28810 and XNR_RS12665 and XNR_RS19240 and XNR_RS07650 and XNR_RS08395 and XNR_RS08950 and XNR_RS01170 and XNR_RS05920 and XNR_RS25830 and XNR_RS09220 and XNR_RS03540 and XNR_RS05840 and XNR_RS09900 and XNR_RS00805 and XNR_RS19965 and XNR_RS08420 and XNR_RS15355 and XNR_RS08600 and XNR_RS20655 and XNR_RS09800 and XNR_RS19275 and XNR_RS20650 and XNR_RS09795 and XNR_RS23005 and XNR_RS19270 and XNR_RS05110 and XNR_RS09790 and XNR_RS09270 and XNR_RS09110 and XNR_RS20645 and XNR_RS07800 and XNR_RS03830)

33. choline transport via ABC system
   ATP [cytoplasm] + H2O [cytoplasm] + Choline [extracellular] → H+ [cytoplasm] + ADP [cytoplasm] + Choline [cytoplasm] + Phosphate [cytoplasm]
   Genes: (XNR_RS08945 and XNR_RS05360 and XNR_RS22595 and XNR_RS17050 and XNR_RS28810 and XNR_RS12260 and XNR_RS26215 and XNR_RS12665 and XNR_RS19240 and XNR_RS07650 and XNR_RS08395 and XNR_RS08950 and XNR_RS01170 and XNR_RS05920 and XNR_RS25830 and XNR_RS04845 and XNR_RS09220 and XNR_RS03540 and XNR_RS05840 and XNR_RS04630 and XNR_RS02475 and XNR_RS16110 and XNR_RS08600 and XNR_RS08955 and XNR_RS08960) or (XNR_RS05360 and XNR_RS17050 and XNR_RS28810 and XNR_RS12260 and XNR_RS25170 and XNR_RS26215 and XNR_RS12665 and XNR_RS19240 and XNR_RS07650 and XNR_RS08395 and XNR_RS08950 and XNR_RS01170 and XNR_RS05920 and XNR_RS25830 and XNR_RS06685 and XNR_RS05840 and XNR_RS11590 and XNR_RS02475 and XNR_RS16110 and XNR_RS08600 and XNR_RS17055 and XNR_RS28795 and XNR_RS17060 and XNR_RS28800 and SCO6065)

34. choline transport via proton symport
   Choline [extracellular] + H+ [extracellular] → H+ [cytoplasm] + Choline [cytoplasm]
   Genes: XNR_RS18985 or XNR_RS01455

35. chitobiose transport via ABC system
   ATP [cytoplasm] + N,N'-diacetylchitobiose [extracellular] + H2O [cytoplasm] → N,N'-diacetylchitobiose [cytoplasm] + H+ [cytoplasm] + ADP [cytoplasm] + Phosphate [cytoplasm]
   Genes: (XNR_RS05360 and XNR_RS17050 and XNR_RS28810 and XNR_RS12665 and XNR_RS19240 and XNR_RS07650 and XNR_RS08395 and XNR_RS08950 and XNR_RS01170 and XNR_RS05920 and XNR_RS25830 and XNR_RS09220 and XNR_RS03540 and XNR_RS05840 and XNR_RS09900 and XNR_RS00805 and XNR_RS19965 and XNR_RS08420 and XNR_RS15355 and XNR_RS08600 and XNR_RS28110 and XNR_RS07810 and XNR_RS09115 and XNR_RS07805 and XNR_RS19270 and XNR_RS27815 and XNR_RS23010 and XNR_RS09110 and XNR_RS07800 and XNR_RS03830) or (XNR_RS05360 and XNR_RS17050 and XNR_RS28810 and XNR_RS12665 and XNR_RS19240 and XNR_RS07650 and XNR_RS08395 and XNR_RS08950 and XNR_RS01170 and XNR_RS05920 and XNR_RS25830 and XNR_RS09220 and XNR_RS03540 and XNR_RS05840 and XNR_RS09900 and XNR_RS00805 and XNR_RS19965 and XNR_RS08420 and XNR_RS15355 and XNR_RS08600 and XNR_RS03840 and XNR_RS19275 and XNR_RS03835 and XNR_RS19270 and XNR_RS27815 and XNR_RS23010 and XNR_RS09270 and XNR_RS09110 and XNR_RS00775 and XNR_RS07800 and XNR_RS03830)

36. CO2 transporter via diffusion
   CO2 [extracellular] ⇌ CO2 [cytoplasm]
   Genes: none (spontaneous)

37. cytosine transport in via proton symport
   H+ [extracellular] + Cytosine [extracellular] → Cytosine [cytoplasm] + H+ [cytoplasm]
   Genes: SCO0572

38. cytosine transport in via proton symport, reversible
   Cytosine [extracellular] + H+ [extracellular] ⇌ Cytosine [cytoplasm] + H+ [cytoplasm]
   Genes: SCO5524 or SCO5579

39. cytidine transport in via proton symport, reversible
   H+ [extracellular] + Cytidine [extracellular] ⇌ Cytidine [cytoplasm] + H+ [cytoplasm]

40. deoxyadenosine transport in via proton symport
   H+ [extracellular] + Deoxyadenosine [extracellular] → Deoxyadenosine [cytoplasm] + H+ [cytoplasm]

41. D-alanine transport in via proton symport
   D-Alanine [extracellular] + H+ [extracellular] → H+ [cytoplasm] + D-Alanine [cytoplasm]
   Genes: XNR_RS21365 or XNR_RS21355 or XNR_RS08865 or XNR_RS21350

42. M-diaminopimelic acid ABC transport
   ATP [cytoplasm] + meso-2,6-Diaminoheptanedioate [extracellular] + H2O [cytoplasm] → Phosphate [cytoplasm] + meso-2,6-Diaminoheptanedioate [cytoplasm] + ADP [cytoplasm] + H+ [cytoplasm]

43. deoxycytidine transport in via proton symport
   H+ [extracellular] + Deoxycytidine [extracellular] → H+ [cytoplasm] + Deoxycytidine [cytoplasm]

44. 2-dehydro-3-deoxy-D-gluconate transport via proton symport, reversible
   H+ [extracellular] + 2-Dehydro-3-deoxy-D-gluconate [extracellular] ⇌ H+ [cytoplasm] + 2-Dehydro-3-deoxy-D-gluconate [cytoplasm]

45. deoxyguanosine transport in via proton symport
   Deoxyguanosine [extracellular] + H+ [extracellular] → H+ [cytoplasm] + Deoxyguanosine [cytoplasm]

46. Dihydroxyacetone transport via facilitated diffusion
   Dihydroxyacetone [extracellular] ⇌ Dihydroxyacetone [cytoplasm]

47. deoxyinosine transport in via proton symport
   H+ [extracellular] + Deoxyinosine [extracellular] → H+ [cytoplasm] + Deoxyinosine [cytoplasm]

48. D-lactate transport via proton symport
   D-Lactate [extracellular] + H+ [extracellular] ⇌ D-Lactate [cytoplasm] + H+ [cytoplasm]
   Genes: XNR_RS04125 or XNR_RS09495

49. deoxyribose transport via diffusion
   Deoxyribose [extracellular] ⇌ Deoxyribose [cytoplasm]

50. deoxyuridine transport in via proton symport
   H+ [extracellular] + Deoxyuridine [extracellular] → H+ [cytoplasm] + Deoxyuridine [cytoplasm]

51. epimelibiose transport in via symport
   H+ [extracellular] + Epimelibiose [extracellular] → Epimelibiose [cytoplasm] + H+ [cytoplasm]

52. ethanolamine transport in via proton symport
   H+ [extracellular] + Ethanolamine [extracellular] → Ethanolamine [cytoplasm] + H+ [cytoplasm]

53. ethanol reversible transport via diffusion
   Ethanol [extracellular] ⇌ Ethanol [cytoplasm]
   Genes: none (spontaneous)

54. formaldehyde transport via diffusion
   Formaldehyde [extracellular] ⇌ Formaldehyde [cytoplasm]
   Genes: none (spontaneous)

55. formate transport via diffusion
   Formate [cytoplasm] → Formate [extracellular]
   Genes: none (spontaneous)

56. D-fructose transport via PEP:Pyr PTS
   Phosphoenolpyruvate [cytoplasm] + D-Fructose [extracellular] → Pyruvate [cytoplasm] + D-Fructose 1-phosphate [cytoplasm]
   Genes: XNR_RS00150 and XNR_RS27025 and XNR_RS00140 and XNR_RS05065

57. Fumarate transport via proton symport (2 H)
   Fumarate [extracellular] + 2 H+ [extracellular] → 2 H+ [cytoplasm] + Fumarate [cytoplasm]
   Genes: XNR_RS02345 or XNR_RS17705 or XNR_RS06955

58. D-galactonate transport via proton symport
   D-Galactonate [extracellular] + H+ [extracellular] → H+ [cytoplasm] + D-Galactonate [cytoplasm]
   Genes: SCO0313

59. 1-alpha-D-Galactosyl-myo-inositol transport in via symport
   H+ [extracellular] + 1-alpha-D-Galactosyl-myo-inositol [extracellular] → H+ [cytoplasm] + 1-alpha-D-Galactosyl-myo-inositol [cytoplasm]

60. galactose transport via sodium symport
   Sodium [extracellular] + D-Galactose [extracellular] → Sodium [cytoplasm] + D-Galactose [cytoplasm]
   Genes: XNR_RS10315

61. galactosylglycerol transport in via symport
   Galactosylglycerol [extracellular] + H+ [extracellular] → Galactosylglycerol [cytoplasm] + H+ [cytoplasm]

62. D-gluconate transport via proton symport, reversible
   D-Gluconate [extracellular] + H+ [extracellular] ⇌ D-Gluconate [cytoplasm] + H+ [cytoplasm]
   Genes: XNR_RS25500 or XNR_RS28700

63. D-glucarate transport via proton symport, reversible
   H+ [extracellular] + D-Glucarate [extracellular] ⇌ D-Glucarate [cytoplasm] + H+ [cytoplasm]
   Genes: SCO2541

64. D-glucose transport in via proton symport
   D-Glucose [extracellular] + H+ [extracellular] → D-Glucose [cytoplasm] + H+ [cytoplasm]
   Genes: XNR_RS06095 or XNR_RS00675

65. L-glutamine transport via ABC system, EC 3.6.3.21
   ATP [cytoplasm] + L-Glutamine [extracellular] + H2O [cytoplasm] → H+ [cytoplasm] + ADP [cytoplasm] + Phosphate [cytoplasm] + L-Glutamine [cytoplasm]
   Genes: XNR_RS05360 and XNR_RS17050 and XNR_RS20010 and XNR_RS10070 and XNR_RS28810 and XNR_RS12260 and XNR_RS25170 and XNR_RS05730 and XNR_RS26215 and XNR_RS12665 and XNR_RS19240 and XNR_RS28755 and XNR_RS07650 and XNR_RS08395 and XNR_RS08950 and XNR_RS05920 and XNR_RS12035 and XNR_RS25830 and XNR_RS20410 and XNR_RS04845 and XNR_RS06685 and XNR_RS09220 and XNR_RS05840 and XNR_RS09900 and XNR_RS04955 and XNR_RS19965 and XNR_RS08425 and XNR_RS02475 and XNR_RS05645 and XNR_RS08600 and XNR_RS25155 and XNR_RS25165 and XNR_RS07645 and XNR_RS07640

66. L-glutamate transport via ABC system, EC 3.6.3.21
   ATP [cytoplasm] + H2O [cytoplasm] + L-Glutamate [extracellular] → L-Glutamate [cytoplasm] + Phosphate [cytoplasm] + ADP [cytoplasm] + H+ [cytoplasm]
   Genes: XNR_RS05375 and XNR_RS02460 and XNR_RS05370 and XNR_RS02465 and XNR_RS20475 and XNR_RS05365 and XNR_RS02470 and XNR_RS05360 and XNR_RS17050 and XNR_RS10070 and XNR_RS21140 and XNR_RS28810 and XNR_RS12260 and XNR_RS25170 and XNR_RS26215 and XNR_RS19240 and XNR_RS24130 and XNR_RS07650 and XNR_RS03815 and XNR_RS08950 and XNR_RS19685 and XNR_RS05920 and XNR_RS12035 and XNR_RS25830 and XNR_RS20410 and XNR_RS04845 and XNR_RS06685 and XNR_RS09220 and XNR_RS05840 and XNR_RS09900 and XNR_RS04955 and XNR_RS19965 and XNR_RS01840 and XNR_RS02475 and XNR_RS16110 and XNR_RS08600

67. L-glutamate transport via proton symport, reversible
   L-Glutamate [extracellular] + H+ [extracellular] ⇌ H+ [cytoplasm] + L-Glutamate [cytoplasm]
   Genes: XNR_RS02345 or XNR_RS17705 or XNR_RS06955

68. Glyceraldehyde facilitated diffusion
   D-Glyceraldehyde [extracellular] ⇌ D-Glyceraldehyde [cytoplasm]
   Genes: SCO1659 or XNR_RS28535

69. Glycine betaine transport via ABC system
   ATP [cytoplasm] + Glycine betaine [extracellular] + H2O [cytoplasm] → Phosphate [cytoplasm] + ADP [cytoplasm] + Glycine betaine [cytoplasm] + H+ [cytoplasm]
   Genes: (XNR_RS08945 and XNR_RS05360 and XNR_RS22595 and XNR_RS17050 and XNR_RS28810 and XNR_RS12260 and XNR_RS26215 and XNR_RS12665 and XNR_RS19240 and XNR_RS07650 and XNR_RS08395 and XNR_RS08950 and XNR_RS01170 and XNR_RS05920 and XNR_RS25830 and XNR_RS04845 and XNR_RS09220 and XNR_RS03540 and XNR_RS05840 and XNR_RS04630 and XNR_RS02475 and XNR_RS16110 and XNR_RS08600 and XNR_RS08955 and XNR_RS08960) or (XNR_RS05360 and XNR_RS17050 and XNR_RS28810 and XNR_RS12260 and XNR_RS25170 and XNR_RS26215 and XNR_RS12665 and XNR_RS19240 and XNR_RS07650 and XNR_RS08395 and XNR_RS08950 and XNR_RS01170 and XNR_RS05920 and XNR_RS25830 and XNR_RS06685 and XNR_RS05840 and XNR_RS11590 and XNR_RS02475 and XNR_RS16110 and XNR_RS08600 and XNR_RS17055 and XNR_RS28795 and XNR_RS17060 and XNR_RS28800 and SCO6065)

70. Glycine betaine transport via proton symport
   Glycine betaine [extracellular] + H+ [extracellular] → H+ [cytoplasm] + Glycine betaine [cytoplasm]
   Genes: XNR_RS08805 or XNR_RS06780 or XNR_RS06445 or XNR_RS00250 or XNR_RS15770 or XNR_RS01055 or XNR_RS08805 or XNR_RS06780 or XNR_RS06445 or XNR_RS00250 or XNR_RS15770 or XNR_RS01055

71. D-glycerate transport via proton symport, reversible
   H+ [extracellular] + (R)-Glycerate [extracellular] ⇌ (R)-Glycerate [cytoplasm] + H+ [cytoplasm]
   Genes: SCO2541

72. glycolate transport via proton symport (irreversible)
   H+ [extracellular] + Glycolate [extracellular] → H+ [cytoplasm] + Glycolate [cytoplasm]
   Genes: XNR_RS04125 or XNR_RS09495

73. glycolate transport via sodium symport
   Glycolate [extracellular] + Sodium [extracellular] → Sodium [cytoplasm] + Glycolate [cytoplasm]
   Genes: XNR_RS24755 or XNR_RS05135 or XNR_RS28005

74. glycerol transport via channel
   Glycerol [cytoplasm] ⇌ Glycerol [extracellular]
   Genes: SCO1659 or XNR_RS28535

75. glycine reversible transport via proton symport
   Glycine [extracellular] + H+ [extracellular] ⇌ H+ [cytoplasm] + Glycine [cytoplasm]
   Genes: XNR_RS21365 or XNR_RS21355 or XNR_RS08865 or XNR_RS21350

76. glycine transport in via sodium symport
   Sodium [extracellular] + Glycine [extracellular] → Sodium [cytoplasm] + Glycine [cytoplasm]
   Genes: XNR_RS01980

77. guanosine transport in via proton symport
   Guanosine [extracellular] + H+ [extracellular] → H+ [cytoplasm] + Guanosine [cytoplasm]

78. Guanine transport via diffusion
   Guanine [extracellular] ⇌ Guanine [cytoplasm]

79. guanine transport in via proton symport
   H+ [extracellular] + Guanine [extracellular] → Guanine [cytoplasm] + H+ [cytoplasm]
   Genes: XNR_RS04755 or XNR_RS03110 or XNR_RS00510

80. hydrogen peroxide transport via diffusion
   Hydrogen peroxide [extracellular] ⇌ Hydrogen peroxide [cytoplasm]
   Genes: none (spontaneous)

81. H2O transport via diffusion
   H2O [extracellular] ⇌ H2O [cytoplasm]
   Genes: none (spontaneous)

82. h2s transport
   Hydrogen sulfide [extracellular] ⇌ Hydrogen sulfide [cytoplasm]
   Genes: none (spontaneous)

83. L-histidine reversible transport via proton symport
   H+ [extracellular] + L-Histidine [extracellular] ⇌ H+ [cytoplasm] + L-Histidine [cytoplasm]
   Genes: XNR_RS21365 or XNR_RS21355 or XNR_RS08865 or XNR_RS21350

84. L-homoserineserine efflux via proton symport
   H+ [extracellular] + L-Homoserine [cytoplasm] → H+ [cytoplasm] + L-Homoserine [extracellular]
   Genes: XNR_RS11325

85. L-idonate transport via proton symport, reversible, EC 3.6.3
   L-Idonate [extracellular] + H+ [extracellular] ⇌ L-Idonate [cytoplasm] + H+ [cytoplasm]
   Genes: XNR_RS25500 or XNR_RS28700

86. L-isoleucine transport via ABC system
   ATP [cytoplasm] + H2O [cytoplasm] + L-Isoleucine [extracellular] → L-Isoleucine [cytoplasm] + Phosphate [cytoplasm] + ADP [cytoplasm] + H+ [cytoplasm]
   Genes: (SCO0706 and SCO0707 and SCO0708 and XNR_RS08335 and XNR_RS29120 and XNR_RS24130 and XNR_RS04785 and XNR_RS19685 and XNR_RS24125 and XNR_RS29115 and XNR_RS24125 and XNR_RS04790) or (XNR_RS24145 and XNR_RS24140 and XNR_RS24135 and XNR_RS05360 and XNR_RS08335 and XNR_RS26215 and XNR_RS24130 and XNR_RS04785 and XNR_RS07650 and XNR_RS03815 and XNR_RS11220 and XNR_RS02475 and XNR_RS24125 and XNR_RS08600 and XNR_RS24130 and XNR_RS29115 and XNR_RS24125 and XNR_RS04790) or (XNR_RS29120 and XNR_RS26215 and XNR_RS24130 and XNR_RS04785 and XNR_RS03815 and XNR_RS02475 and XNR_RS24125 and XNR_RS29115 and XNR_RS24125 and XNR_RS04790 and SCO7183 and SCO7184 and SCO7185)

Subsystem: Transport, Membrane